Generated by homology with MetaCyc database (JunGeng/Microbiota-D3): L-lysine biosynthesis VI
Organism: Acidaminococcus intestini
7 reactions and 7 genes.

- L-aspartate 4-semialdehyde + pyruvate → (2S,4S)-4-hydroxy-2,3,4,5-tetrahydrodipicolinate + H+ + H2O in the system. 4-hydroxy-tetrahydrodipicolinate synthase (EC 4.3.3.7), encoded by dapA [WP_009015251.1]. PMID 20503968.
- (2S,4S)-4-hydroxy-2,3,4,5-tetrahydrodipicolinate + NADH-P-OR-NOP + H+ → (S)-2,3,4,5-tetrahydrodipicolinate + NAD(P)+ + H2O in the system. 4-hydroxy-tetrahydrodipicolinate reductase (EC 1.17.1.8), encoded by dapB [WP_016459524.1]. PMID 4378965.
- 2-oxoglutarate + L,L-diaminopimelate ⇌ (S)-2,3,4,5-tetrahydrodipicolinate + L-glutamate + H+ + H2O in the system. L,L-diaminopimelate aminotransferase (EC 2.6.1.83), encoded by NQ562_RS01370 [WP_009015156.1].
- L,L-diaminopimelate ⇌ meso-diaminopimelate in the system. diaminopimelate epimerase (EC 5.1.1.7), encoded by dapF [WP_009015157.1].
- meso-diaminopimelate + H+ → CO2 + L-lysine in the system. diaminopimelate decarboxylase (EC 4.1.1.20), encoded by NQ562_RS07545 [WP_009016422.1].
- ATP + L-aspartate → ADP + L-aspartyl-4-phosphate in the system. aspartate kinase;aspartokinase (EC 2.7.2.4), encoded by dapG [WP_009015252.1].
- L-aspartate 4-semialdehyde + NADP+ + phosphate ⇌ L-aspartyl-4-phosphate + NADPH + H+ in the system. aspartate semialdehyde dehydrogenase;aspartate-beta-semialdehyde dehydrogenase;aspartate-semialdehyde dehydrogenase (EC 1.2.1.11), encoded by NQ562_RS05825 [WP_009015253.1].